One subsystem of Klebsiella_variicola_Metacyc (JunGeng/Microbiota-D3), a genome-scale metabolic model of Klebsiella variicola: 3 reactions and 6 genes.

1. 2-iminobutanoate deaminase, EC 3.5.99.10
   2-iminobutanoate + H+ + H2O => 2-oxobutanoate + ammonium  (system)
   Genes: WP_002886926.1

2. phosphate propionyltransferase;phosphate propanoyltransferase, EC 2.3.1.222
   propanoyl-CoA + phosphate <=> CoA + propanoyl phosphate  (system)
   Genes: WP_008806307.1 or WP_012967509.1 or WP_023296997.1
   Evidence: PMID 17158662

3. propionate kinase, EC 2.7.2.15
   ATP + propanoate <=> ADP + propanoyl phosphate  (system)
   Genes: WP_008803940.1 or WP_022065993.1

Subsystem: L-threonine degradation I